v4.1.2 (JBiaggi/GECKO): Biosynthesis of amino acids (part 1 of 2)
Organism: Yarrowia lipolytica
215 reactions and 96 genes.

reaction | equation | compartment | EC | gene rule | PMID
y000020_EXP_1: 2-deoxy-D-arabino-heptulosonate 7-phosphate synthetase | 0.0898566 prot_Q6CDZ3 [cytoplasm] + D-erythrose 4-phosphate [mitochondrion] + H2O [mitochondrion] + phosphoenolpyruvate [mitochondrion] => 7-phospho-2-dehydro-3-deoxy-D-arabino-heptonic acid [mitochondrion] + phosphate [mitochondrion] | several | 2.5.1.54 | YALI0B20020g | -
y000020_EXP_2: 2-deoxy-D-arabino-heptulosonate 7-phosphate synthetase | 0.0875159 prot_Q6CCS4 [cytoplasm] + D-erythrose 4-phosphate [mitochondrion] + H2O [mitochondrion] + phosphoenolpyruvate [mitochondrion] => 7-phospho-2-dehydro-3-deoxy-D-arabino-heptonic acid [mitochondrion] + phosphate [mitochondrion] | several | 2.5.1.54 | YALI0C06952g | -
y000028_EXP_1: 2-methylcitrate synthase | 0.103391 prot_Q6C7I2 [cytoplasm] + H2O [mitochondrion] + oxaloacetate [mitochondrion] + propionyl-CoA [mitochondrion] => 2-methylcitrate [mitochondrion] + CoA [mitochondrion] + H+ [mitochondrion] | several | 2.3.3.1 | YALI0E00638g | 16332871
y000028_EXP_2: 2-methylcitrate synthase | 0.062261 prot_Q6C793 [cytoplasm] + H2O [mitochondrion] + oxaloacetate [mitochondrion] + propionyl-CoA [mitochondrion] => 2-methylcitrate [mitochondrion] + CoA [mitochondrion] + H+ [mitochondrion] | several | 2.3.3.1 | YALI0E02684g | 16332871
y000030: 2-oxo-4-methyl-3-carboxypentanoate decarboxylation | 39.9625 prot_Q6CAN4 [cytoplasm] + (2S)-2-isopropyl-3-oxosuccinate [mitochondrion] + H+ [mitochondrion] => 4-methyl-2-oxopentanoate [mitochondrion] + CO2 [mitochondrion] | several | 2.6.1.42 | YALI0D01265g | -
y000700_REV: leucine transaminase (reversible) | 0.0110036 prot_Q6CAN4 [cytoplasm] + 4-methyl-2-oxopentanoate [mitochondrion] + L-glutamate [mitochondrion] => 2-oxoglutarate [mitochondrion] + L-leucine [mitochondrion] | several | 2.6.1.42 | YALI0D01265g | 8798704
y000664: isoleucine transaminase | 0.0110036 prot_Q6CAN4 [cytoplasm] + 2-oxoglutarate [mitochondrion] + L-isoleucine [mitochondrion] => (S)-3-methyl-2-oxopentanoate [mitochondrion] + L-glutamate [mitochondrion] | several | 2.6.1.42 | YALI0D01265g | 8798704
y000664_REV: isoleucine transaminase (reversible) | 0.0110036 prot_Q6CAN4 [cytoplasm] + (S)-3-methyl-2-oxopentanoate [mitochondrion] + L-glutamate [mitochondrion] => 2-oxoglutarate [mitochondrion] + L-isoleucine [mitochondrion] | several | 2.6.1.42 | YALI0D01265g | 8798704
y000674: L-alanine transaminase | 0.103786 prot_Q6CA32 [cytoplasm] + 2-oxoglutarate [mitochondrion] + L-alanine [mitochondrion] => L-glutamate [mitochondrion] + pyruvate [mitochondrion] | several | 2.6.1.2 | YALI0D06325g | -
y000118: acteylornithine transaminase | 0.157052 prot_Q6C846 [cytoplasm] + 2-acetamido-5-oxopentanoate [mitochondrion] + L-glutamate [mitochondrion] => 2-oxoglutarate [mitochondrion] + N(2)-acetyl-L-ornithine [mitochondrion] | several | 2.6.1.11 | YALI0D22847g | -
y000682_EXP_1: L-erythro-4-hydroxyglutamate:2-oxoglutarate aminotransferase | 0.0410524 prot_Q6CFZ7 [cytoplasm] + 2-oxoglutarate [mitochondrion] + erythro-4-hydroxy-L-glutamic acid [mitochondrion] => 4-hydroxy-2-oxoglutarate [mitochondrion] + L-glutamate [mitochondrion] | several | 2.6.1.1 | YALI0B02178g | -
y000217_EXP_1: aspartate transaminase | 0.0197297 prot_Q6CFZ7 [cytoplasm] + L-glutamate [mitochondrion] + oxaloacetate [mitochondrion] => 2-oxoglutarate [mitochondrion] + L-aspartate [mitochondrion] | several | 2.6.1.1 | YALI0B02178g | 1482685
y000682_EXP_2: L-erythro-4-hydroxyglutamate:2-oxoglutarate aminotransferase | 0.0407333 prot_Q6BZZ9 [cytoplasm] + 2-oxoglutarate [mitochondrion] + erythro-4-hydroxy-L-glutamic acid [mitochondrion] => 4-hydroxy-2-oxoglutarate [mitochondrion] + L-glutamate [mitochondrion] | several | 2.6.1.1 | YALI0F29337g | -
y000217_EXP_2: aspartate transaminase | 0.0195763 prot_Q6BZZ9 [cytoplasm] + L-glutamate [mitochondrion] + oxaloacetate [mitochondrion] => 2-oxoglutarate [mitochondrion] + L-aspartate [mitochondrion] | several | 2.6.1.1 | YALI0F29337g | 1482685
y000700: leucine transaminase | 0.0131725 prot_Q6CAN4 [cytoplasm] + 2-oxoglutarate [mitochondrion] + L-leucine [mitochondrion] => 4-methyl-2-oxopentanoate [mitochondrion] + L-glutamate [mitochondrion] | several | 2.6.1.42 | YALI0D01265g | 8798704
y000674_REV: L-alanine transaminase (reversible) | 0.0928122 prot_Q6CA32 [cytoplasm] + L-glutamate [mitochondrion] + pyruvate [mitochondrion] => 2-oxoglutarate [mitochondrion] + L-alanine [mitochondrion] | several | 2.6.1.2 | YALI0D06325g | -
y001088: valine transaminase, mitochondiral | 0.0095703 prot_Q6CAN4 [cytoplasm] + 2-oxoglutarate [mitochondrion] + L-valine [mitochondrion] => 3-methyl-2-oxobutanoate [mitochondrion] + L-glutamate [mitochondrion] | several | 2.6.1.42 | YALI0D01265g | 9748245
y000025: 2-isopropylmalate synthase | 1.28896 prot_Q6CFF6 [cytoplasm] + 3-methyl-2-oxobutanoate [mitochondrion] + acetyl-CoA [mitochondrion] + H2O [mitochondrion] => 2-isopropylmalate [mitochondrion] + CoA [mitochondrion] + H+ [mitochondrion] | several | 2.3.3.13 | YALI0B07447g | 6090272
y001088_REV: valine transaminase, mitochondiral (reversible) | 0.0110036 prot_Q6CAN4 [cytoplasm] + 3-methyl-2-oxobutanoate [mitochondrion] + L-glutamate [mitochondrion] => 2-oxoglutarate [mitochondrion] + L-valine [mitochondrion] | several | 2.6.1.42 | YALI0D01265g | 9748245
y001838: homocitrate synthase | 5.00473 prot_Q12726 [cytoplasm] + 2-oxoglutarate [mitochondrion] + acetyl-CoA [mitochondrion] + H2O [mitochondrion] => CoA [mitochondrion] + H+ [mitochondrion] + homocitrate [mitochondrion] | several | 2.3.3.14 | YALI0F31075g | -
y000027: homoaconitase | 2.13676 prot_Q6C791 [cytoplasm] + homocitrate [mitochondrion] => but-1-ene-1,2,4-tricarboxylic acid [mitochondrion] + H2O [mitochondrion] | several | 4.2.1.36 | YALI0E02728g | 5908136
y000027_REV: homoaconitase (reversible) | 1.88197 prot_Q6C791 [cytoplasm] + but-1-ene-1,2,4-tricarboxylic acid [mitochondrion] + H2O [mitochondrion] => homocitrate [mitochondrion] | several | 4.2.1.36 | YALI0E02728g | 5908136
y000542: homoacontinate hydratase | 1.88197 prot_Q6C791 [cytoplasm] + but-1-ene-1,2,4-tricarboxylic acid [mitochondrion] + H2O [mitochondrion] => homoisocitrate [mitochondrion] | several | 4.2.1.36 | YALI0E02728g | 2507177
y000542_REV: homoacontinate hydratase (reversible) | 38.061 prot_Q6C791 [cytoplasm] + homoisocitrate [mitochondrion] => but-1-ene-1,2,4-tricarboxylic acid [mitochondrion] + H2O [mitochondrion] | several | 4.2.1.36 | YALI0E02728g | 2507177
y000545: homoisocitrate dehydrogenase | 0.643448 prot_Q6C9K0 [cytoplasm] + homoisocitrate [mitochondrion] + NAD [mitochondrion] => 2-oxoadipic acid [mitochondrion] + CO2 [mitochondrion] + H+ [mitochondrion] + NADH [mitochondrion] | several | 1.1.1.87 | YALI0D10593g | 10714900
y000761: N-acteylglutamate synthase | 3.38896 prot_Q6C627 [cytoplasm] + acetyl-CoA [mitochondrion] + L-glutamate [mitochondrion] => CoA [mitochondrion] + H+ [mitochondrion] + N-acetyl-L-glutamate [mitochondrion] | several | 2.3.1.1, 2.3.1.35 | YALI0E13057g | -
y000115: acetylglutamate kinase | 3.38427 prot_Q6CE87 [cytoplasm] + ATP [mitochondrion] + N-acetyl-L-glutamate [mitochondrion] => ADP [mitochondrion] + N-acetyl-L-gamma-glutamyl phosphate [mitochondrion] | several | 1.2.1.38, 2.7.2.8 | YALI0B17666g | -
y000759: N-acetyl-g-glutamyl-phosphate reductase | 7.26785 prot_Q6CE87 [cytoplasm] + H+ [mitochondrion] + N-acetyl-L-gamma-glutamyl phosphate [mitochondrion] + NADPH [mitochondrion] => 2-acetamido-5-oxopentanoate [mitochondrion] + NADP(+) [mitochondrion] + phosphate [mitochondrion] | several | 1.2.1.38, 2.7.2.8 | YALI0B17666g | -
y002131: isocitrate dehydrogenase | 0.178877 prot_Q6C2Y4 [cytoplasm] + isocitrate [mitochondrion] + NADP(+) [mitochondrion] => 2-oxoglutarate [mitochondrion] + CO2 [mitochondrion] + NADPH [mitochondrion] | several | 1.1.1.42 | YALI0F04095g | 1989987, 8099357
y000818: ornithine transacetylase | 2.09867 prot_Q6C627 [cytoplasm] + L-glutamate [mitochondrion] + N(2)-acetyl-L-ornithine [mitochondrion] => N-acetyl-L-glutamate [mitochondrion] + ornithine [mitochondrion] | several | 2.3.1.1, 2.3.1.35 | YALI0E13057g | -
y000016_EXP_1: 2-aceto-2-hydroxybutanoate synthase | 0.169605 prot_Q6CDI5 [cytoplasm] + 2-oxobutanoate [mitochondrion] + H+ [mitochondrion] + pyruvate [mitochondrion] => (S)-2-acetyl-2-hydroxybutanoate [mitochondrion] + CO2 [mitochondrion] | several | 2.2.1.6 | YALI0C00253g | 8972574
y000669: ketol-acid reductoisomerase (2-aceto-2-hydroxybutanoate) | 12.517 prot_Q6CAF8 [cytoplasm] + (S)-2-acetyl-2-hydroxybutanoate [mitochondrion] + H+ [mitochondrion] + NADPH [mitochondrion] => (2R,3R)-2,3-dihydroxy-3-methylpentanoate [mitochondrion] + NADP(+) [mitochondrion] | several | 1.1.1.86 | YALI0D03135g | 3027658
y000353: dihydroxy-acid dehydratase (2,3-dihydroxy-3-methylpentanoate) | 1.64528 prot_Q6CAY2 [cytoplasm] + (2R,3R)-2,3-dihydroxy-3-methylpentanoate [mitochondrion] => (S)-3-methyl-2-oxopentanoate [mitochondrion] + H2O [mitochondrion] | several | 4.2.1.9 | YALI0C23408g | 14576278
y000016_EXP_2: 2-aceto-2-hydroxybutanoate synthase | 0.0731221 prot_Q6CCG2 [cytoplasm] + 0.169605 prot_Q6CDI5 [cytoplasm] + 2-oxobutanoate [mitochondrion] + H+ [mitochondrion] + pyruvate [mitochondrion] => (S)-2-acetyl-2-hydroxybutanoate [mitochondrion] + CO2 [mitochondrion] | several | 2.2.1.6 | YALI0C09636g and YALI0C00253g | 8972574
y000097_EXP_1: acetolactate synthase | 0.169605 prot_Q6CDI5 [cytoplasm] + H+ [mitochondrion] + 2 pyruvate [mitochondrion] => 2-acetyllactic acid [mitochondrion] + CO2 [mitochondrion] | several | 2.2.1.6 | YALI0C00253g | 8972574
y000096: acetohydroxy acid isomeroreductase | 3.2196 prot_Q6CAF8 [cytoplasm] + 2-acetyllactic acid [mitochondrion] + H+ [mitochondrion] + NADPH [mitochondrion] => (R)-2,3-dihydroxy-3-methylbutanoate [mitochondrion] + NADP(+) [mitochondrion] | several | 1.1.1.86 | YALI0D03135g | 8972574
y000352: dihydroxy-acid dehydratase (2,3-dihydroxy-3-methylbutanoate) | 1.64528 prot_Q6CAY2 [cytoplasm] + (R)-2,3-dihydroxy-3-methylbutanoate [mitochondrion] => 3-methyl-2-oxobutanoate [mitochondrion] + H2O [mitochondrion] | several | 4.2.1.9 | YALI0C23408g | 14576278
y000097_EXP_2: acetolactate synthase | 0.0731221 prot_Q6CCG2 [cytoplasm] + 0.169605 prot_Q6CDI5 [cytoplasm] + H+ [mitochondrion] + 2 pyruvate [mitochondrion] => 2-acetyllactic acid [mitochondrion] + CO2 [mitochondrion] | several | 2.2.1.6 | YALI0C09636g and YALI0C00253g | 8972574
y000069: 4-hydroxy-L-threonine synthase | 20.9355 prot_Q6C0N3 + 4-(phosphonooxy)-L-threonine + H2O => 4-hydroxy-L-threonine + phosphate | cytoplasm | 4.2.3.1 | YALI0F23221g | 8082795
y000300_EXP_1: citrate synthase | 0.0847937 prot_Q6C7I2 [cytoplasm] + acetyl-CoA [mitochondrion] + H2O [mitochondrion] + oxaloacetate [mitochondrion] => citrate [mitochondrion] + CoA [mitochondrion] + H+ [mitochondrion] | several | 2.3.3.1 | YALI0E00638g | 9140965
y000302_EXP_1: citrate to cis-aconitate(3-) | 1.03539 prot_Q6C9P6 [cytoplasm] + citrate [mitochondrion] => cis-aconitate [mitochondrion] + H2O [mitochondrion] | several | 4.2.1.3 | YALI0D09361g | 21623372
y000280_EXP_1: cis-aconitate(3-) to isocitrate | 0.0763747 prot_Q6C9P6 [cytoplasm] + cis-aconitate [mitochondrion] + H2O [mitochondrion] => isocitrate [mitochondrion] | several | 4.2.1.3 | YALI0D09361g | 21623372
y000280_REV_EXP_1: cis-aconitate(3-) to isocitrate (reversible) | 2.90656 prot_Q6C9P6 [cytoplasm] + isocitrate [mitochondrion] => cis-aconitate [mitochondrion] + H2O [mitochondrion] | several | 4.2.1.3 | YALI0D09361g | 21623372
y000280_EXP_2: cis-aconitate(3-) to isocitrate | 0.0488509 prot_Q6C5V2 [cytoplasm] + cis-aconitate [mitochondrion] + H2O [mitochondrion] => isocitrate [mitochondrion] | several | 4.2.1.3 | YALI0E14949g | 21623372
y000280_REV_EXP_2: cis-aconitate(3-) to isocitrate (reversible) | 2.05502 prot_Q6C5V2 [cytoplasm] + isocitrate [mitochondrion] => cis-aconitate [mitochondrion] + H2O [mitochondrion] | several | 4.2.1.3 | YALI0E14949g | 21623372
y000302_REV_EXP_1: citrate to cis-aconitate(3-) (reversible) | 0.0763747 prot_Q6C9P6 [cytoplasm] + cis-aconitate [mitochondrion] + H2O [mitochondrion] => citrate [mitochondrion] | several | 4.2.1.3 | YALI0D09361g | 21623372
y000302_EXP_2: citrate to cis-aconitate(3-) | 0.683783 prot_Q6C5V2 [cytoplasm] + citrate [mitochondrion] => cis-aconitate [mitochondrion] + H2O [mitochondrion] | several | 4.2.1.3 | YALI0E14949g | 21623372
y000302_REV_EXP_2: citrate to cis-aconitate(3-) (reversible) | 0.0488509 prot_Q6C5V2 [cytoplasm] + cis-aconitate [mitochondrion] + H2O [mitochondrion] => citrate [mitochondrion] | several | 4.2.1.3 | YALI0E14949g | 21623372
y000658_EXP_1: isocitrate dehydrogenase (NAD+) | 0.370398 prot_Q6CA33 [cytoplasm] + isocitrate [mitochondrion] + NAD [mitochondrion] => 2-oxoglutarate [mitochondrion] + CO2 [mitochondrion] + NADH [mitochondrion] | several | 1.1.1.41 | YALI0D06303g | 1644826
y000658_EXP_2: isocitrate dehydrogenase (NAD+) | 0.285898 prot_Q6C6Z1 [cytoplasm] + 0.286694 prot_Q6CA33 [cytoplasm] + isocitrate [mitochondrion] + NAD [mitochondrion] => 2-oxoglutarate [mitochondrion] + CO2 [mitochondrion] + NADH [mitochondrion] | several | 1.1.1.41 | YALI0E05137g and YALI0D06303g | 1644826
y000658_EXP_3: isocitrate dehydrogenase (NAD+) | 0.285898 prot_Q6C6Z1 [cytoplasm] + isocitrate [mitochondrion] + NAD [mitochondrion] => 2-oxoglutarate [mitochondrion] + CO2 [mitochondrion] + NADH [mitochondrion] | several | 1.1.1.41 | YALI0E05137g | 1644826
y000300_EXP_2: citrate synthase | 0.480388 prot_Q6C793 [cytoplasm] + acetyl-CoA [mitochondrion] + H2O [mitochondrion] + oxaloacetate [mitochondrion] => citrate [mitochondrion] + CoA [mitochondrion] + H+ [mitochondrion] | several | 2.3.3.1 | YALI0E02684g | 9140965
y000312: cysteine synthase | 0.0550659 prot_Q6C7U9 + hydrogen sulfide + O-acetyl-L-serine => acetate + H+ + L-cysteine | cytoplasm | 2.5.1.47, 2.5.1.49 | YALI0D25168g | 21623372, 7765825
y000311: cystathionine gamma-synthase | 0.141781 prot_Q6C8S4 + L-cysteine + O-acetyl-L-homoserine => acetate + H+ + L-cystathionine | cytoplasm | 2.5.1.48 | YALI0D17402g | 10821189
y000308: cystathionine b-lyase | 0.5304 prot_Q6CAR4 + H2O + L-cystathionine => ammonium + L-homocysteine + pyruvate | cytoplasm | 4.4.1.8 | YALI0D00605g | 10922376
y000085: 5-methyltetrahydropteroyltriglutamate-homocysteine S-methyltransferase | 8.2962 prot_Q6C638 + 5-methyltetrahydropteroyltri-L-glutamic acid + L-homocysteine => L-methionine + tetrahydropteroyltri-L-glutamic acid | cytoplasm | 2.1.1.14 | YALI0E12683g | 3542720
y000726: methionine adenosyltransferase | 0.913652 prot_Q6CEM5 + ATP + H2O + L-methionine => diphosphate + phosphate + S-adenosyl-L-methionine | cytoplasm | 2.5.1.6 | YALI0B14509g | 194884
y000309: cystathionine beta-synthase | 0.750388 prot_Q6C6J2 + L-homocysteine + L-serine => H2O + L-cystathionine | cytoplasm | 4.2.1.22 | YALI0E09108g | 10766767
y000310_EXP_1: cystathionine g-lyase | 0.5304 prot_Q6CAR4 + H2O + L-cystathionine => 2-oxobutanoate + ammonium + L-cysteine | cytoplasm | 4.4.1.1 | YALI0D00605g | 1577698
y000815_EXP_1: O-succinylhomoserine lyase (L-cysteine) | 0.190688 prot_Q6CAR4 + L-cysteine + O-succinyl-L-homoserine => H+ + L-cystathionine + succinate | cytoplasm | 4.4.1.1 | YALI0D00605g | 8511969
y000310_EXP_2: cystathionine g-lyase | 0.657529 prot_Q6C2Q9 + H2O + L-cystathionine => 2-oxobutanoate + ammonium + L-cysteine | cytoplasm | 4.4.1.1 | YALI0F05874g | 1577698
y000815_EXP_2: O-succinylhomoserine lyase (L-cysteine) | 0.293138 prot_Q6C2Q9 + L-cysteine + O-succinyl-L-homoserine => H+ + L-cystathionine + succinate | cytoplasm | 4.4.1.1 | YALI0F05874g | 8511969
y000815_REV_EXP_1: O-succinylhomoserine lyase (L-cysteine) (reversible) | 0.491772 prot_Q6CAR4 + H+ + L-cystathionine + succinate => L-cysteine + O-succinyl-L-homoserine | cytoplasm | 4.4.1.1 | YALI0D00605g | 8511969
y000815_REV_EXP_2: O-succinylhomoserine lyase (L-cysteine) (reversible) | 0.649307 prot_Q6C2Q9 + H+ + L-cystathionine + succinate => L-cysteine + O-succinyl-L-homoserine | cytoplasm | 4.4.1.1 | YALI0F05874g | 8511969
y000727: methionine synthase | 11.0399 prot_Q6C638 + 5-methyltetrahydrofolate + L-homocysteine => H+ + L-methionine + THF | cytoplasm | 2.1.1.14 | YALI0E12683g | 16083849
y000502_EXP_1: glycine hydroxymethyltransferase | 0.0230039 prot_Q6C859 + L-serine + THF => 5,10-methylenetetrahydrofolate + H2O + L-glycine | cytoplasm | 2.1.2.1 | YALI0D22484g | 8852837
y000502_REV_EXP_1: glycine hydroxymethyltransferase (reversible) | 27.1984 prot_Q6C859 + 5,10-methylenetetrahydrofolate + H2O + L-glycine => L-serine + THF | cytoplasm | 2.1.2.1 | YALI0D22484g | 8852837
y000502_EXP_2: glycine hydroxymethyltransferase | 0.0224379 prot_Q6C5P5 + L-serine + THF => 5,10-methylenetetrahydrofolate + H2O + L-glycine | cytoplasm | 2.1.2.1 | YALI0E16346g | 8852837
y000502_REV_EXP_2: glycine hydroxymethyltransferase (reversible) | 5.85012 prot_Q6C5P5 + 5,10-methylenetetrahydrofolate + H2O + L-glycine => L-serine + THF | cytoplasm | 2.1.2.1 | YALI0E16346g | 8852837
y000689: L-serine deaminase | 0.0165114 prot_Q6C6D8 + L-serine => ammonium + pyruvate | cytoplasm | 4.3.1.17, 4.3.1.19 | YALI0E10307g | 2194168
y000958: pyruvate carboxylase | 0.60369 prot_Q6CAV2 + ATP + bicarbonate + pyruvate => ADP + H+ + oxaloacetate + phosphate | cytoplasm | 6.4.1.1 | YALI0C24101g | -
y000216_REV_EXP_1: aspartate transaminase (reversible) | 0.0197297 prot_Q6CFZ7 + L-glutamate + oxaloacetate => 2-oxoglutarate + L-aspartate | cytoplasm | 2.6.1.1 | YALI0B02178g | 1859361
y000018_REV_EXP_1: 2-aminoadipate transaminase (reversible) | 1.73809 prot_Q6C6L9 + 2-oxoglutarate + L-2-aminoadipate => 2-oxoadipic acid + L-glutamate | cytoplasm | 2.6.1.39, 2.6.1.57, 2.6.1.7 | YALI0E08360g | 10714900, 19342587
y000018_EXP_1: 2-aminoadipate transaminase | 1.52036 prot_Q6C6L9 + 2-oxoadipic acid + L-glutamate => 2-oxoglutarate + L-2-aminoadipate | cytoplasm | 2.6.1.39, 2.6.1.57, 2.6.1.7 | YALI0E08360g | 10714900, 19342587
y000018_REV_EXP_2: 2-aminoadipate transaminase (reversible) | 0.027448 prot_Q6C551 + 2-oxoglutarate + L-2-aminoadipate => 2-oxoadipic acid + L-glutamate | cytoplasm | 2.6.1.39, 2.6.1.57, 2.6.1.7 | YALI0E20977g | 10714900, 19342587
y000018_EXP_2: 2-aminoadipate transaminase | 0.0739788 prot_Q6C551 + 2-oxoadipic acid + L-glutamate => 2-oxoglutarate + L-2-aminoadipate | cytoplasm | 2.6.1.39, 2.6.1.57, 2.6.1.7 | YALI0E20977g | 10714900, 19342587
y000018_REV_EXP_3: 2-aminoadipate transaminase (reversible) | 1.77434 prot_Q6C490 + 2-oxoglutarate + L-2-aminoadipate => 2-oxoadipic acid + L-glutamate | cytoplasm | 2.6.1.39, 2.6.1.57, 2.6.1.7 | YALI0E28787g | 10714900, 19342587
y000018_EXP_3: 2-aminoadipate transaminase | 8.64733 prot_Q6C490 + 2-oxoadipic acid + L-glutamate => 2-oxoglutarate + L-2-aminoadipate | cytoplasm | 2.6.1.39, 2.6.1.57, 2.6.1.7 | YALI0E28787g | 10714900, 19342587
y000216_EXP_1: aspartate transaminase | 0.0249413 prot_Q6CFZ7 + 2-oxoglutarate + L-aspartate => L-glutamate + oxaloacetate | cytoplasm | 2.6.1.1 | YALI0B02178g | 1859361
y000216_REV_EXP_2: aspartate transaminase (reversible) | 0.0195763 prot_Q6BZZ9 + L-glutamate + oxaloacetate => 2-oxoglutarate + L-aspartate | cytoplasm | 2.6.1.1 | YALI0F29337g | 1859361
y000216_EXP_2: aspartate transaminase | 0.0247474 prot_Q6BZZ9 + 2-oxoglutarate + L-aspartate => L-glutamate + oxaloacetate | cytoplasm | 2.6.1.1 | YALI0F29337g | 1859361
y000468: glutamate 5-kinase | 5.76256 prot_Q6CGH7 + ATP + L-glutamate => ADP + L-gamma-glutamyl phosphate | cytoplasm | 2.7.2.11 | YALI0A19206g | -
y000473: glutamate-5-semialdehyde dehydrogenase | 0.462721 prot_Q6C421 + H+ + L-gamma-glutamyl phosphate + NADPH => L-glutamic 5-semialdehyde + NADP(+) + phosphate | cytoplasm | 1.2.1.41 | YALI0E30481g | -
y000659: isocitrate dehydrogenase (NADP) | 0.0505065 prot_Q6C2Y4 + isocitrate + NADP(+) => 2-oxoglutarate + CO2 + NADPH | cytoplasm | 1.1.1.42 | YALI0F04095g | 9175438
y000472: glutamate synthase (NADH2) | 0.929873 prot_Q6CDZ4 + 2-oxoglutarate + H+ + L-glutamine + NADH => 2 L-glutamate + NAD | cytoplasm | 1.4.1.14 | YALI0B19998g | 9657994
y000476: glutamine synthetase | 0.214606 prot_Q6C3E0 + ammonium + ATP + L-glutamate => ADP + H+ + L-glutamine + phosphate | cytoplasm | 6.3.1.2 | YALI0F00506g | 9611819
y000203: anthranilate synthase | 0.0408551 prot_Q6C5V8 + 0.0380157 prot_Q6C9H7 + chorismate + L-glutamine => anthranilate + H+ + L-glutamate + pyruvate | cytoplasm | 4.1.3.27 | YALI0E14751g and YALI0D11110g | 8001582
y000202: anthranilate phosphoribosyltransferase | 0.106867 prot_Q6C7L2 + anthranilate + PRPP => diphosphate + N-(5-phospho-beta-D-ribosyl)anthranilate | cytoplasm | 2.4.2.18 | YALI0D27170g | -
y000913: phosphoribosylanthranilate isomerase | 0.17601 prot_F2Z5Z5 + N-(5-phospho-beta-D-ribosyl)anthranilate => 1-(2-carboxyphenylamino)-1-deoxy-D-ribulose 5-phosphate | cytoplasm | 5.3.1.24 | YALI0B07667g | 348687
y000566: indole-3-glycerol-phosphate synthase | 0.969452 prot_Q6C9H7 + 1-(2-carboxyphenylamino)-1-deoxy-D-ribulose 5-phosphate + H+ => 1-C-(indol-3-yl)glycerol 3-phosphate + CO2 + H2O | cytoplasm | 4.1.1.48, 4.1.3.27 | YALI0D11110g | 6323449
y001055: tryptophan synthase (indoleglycerol phosphate) | 0.426928 prot_Q6C0G7 + 1-C-(indol-3-yl)glycerol 3-phosphate + L-serine => glyceraldehyde 3-phosphate + H2O + L-tryptophan | cytoplasm | 4.2.1.20 | YALI0F24893g | 6342605
y000450_REV: fructose-bisphosphate aldolase (reversible) | 0.77654 prot_Q6C4K5 + dihydroxyacetone phosphate + glyceraldehyde 3-phosphate => D-fructose 1,6-bisphosphate | cytoplasm | 4.1.2.13 | YALI0E26004g | 8435847
y000450: fructose-bisphosphate aldolase | 0.172102 prot_Q6C4K5 + D-fructose 1,6-bisphosphate => dihydroxyacetone phosphate + glyceraldehyde 3-phosphate | cytoplasm | 4.1.2.13 | YALI0E26004g | 8435847
y000322_REV: D-fructose 1-phosphate D-glyceraldehyde-3-phosphate-lyase (reversible) | 1.11824 prot_Q6C4K5 + D-glyceraldehyde + dihydroxyacetone phosphate => D-fructose 1-phosphate | cytoplasm | 4.1.2.13 | YALI0E26004g | -
y000322: D-fructose 1-phosphate D-glyceraldehyde-3-phosphate-lyase | 1.35305 prot_Q6C4K5 + D-fructose 1-phosphate => D-glyceraldehyde + dihydroxyacetone phosphate | cytoplasm | 4.1.2.13 | YALI0E26004g | -
y000990_REV: sedoheptulose 1,7-bisphosphate D-glyceraldehyde-3-phosphate-lyase (reversible) | 1.80982 prot_Q6C4K5 + D-erythrose 4-phosphate + dihydroxyacetone phosphate => sedoheptulose 1,7-bisphosphate | cytoplasm | 4.1.2.13 | YALI0E26004g | -
y000990: sedoheptulose 1,7-bisphosphate D-glyceraldehyde-3-phosphate-lyase | 1.25718 prot_Q6C4K5 + sedoheptulose 1,7-bisphosphate => D-erythrose 4-phosphate + dihydroxyacetone phosphate | cytoplasm | 4.1.2.13 | YALI0E26004g | -
y000042_EXP_1: 3-deoxy-D-arabino-heptulosonate 7-phosphate synthetase | 0.0898566 prot_Q6CDZ3 + D-erythrose 4-phosphate + H2O + phosphoenolpyruvate => 7-phospho-2-dehydro-3-deoxy-D-arabino-heptonic acid + phosphate | cytoplasm | 2.5.1.54 | YALI0B20020g | 2880280
y000040: 3-dehydroquinate synthase | 2.00159 prot_Q6C1X5 + 7-phospho-2-dehydro-3-deoxy-D-arabino-heptonic acid => 3-dehydroquinate + phosphate | cytoplasm | 1.1.1.25, 2.5.1.19, 2.7.1.71, 4.2.1.10, 4.2.3.4 | YALI0F12639g | 6355828
y000039: 3-dehydroquinate dehydratase | 0.150058 prot_Q6C1X5 + 3-dehydroquinate => 3-dehydroshikimate + H2O | cytoplasm | 1.1.1.25, 2.5.1.19, 2.7.1.71, 4.2.1.10, 4.2.3.4 | YALI0F12639g | -